Esicyc (sthiele/pyasp): superpathway of chorismate metabolism
Organism: an organism or community that the file does not name
29 reactions.
The model file names no subsystems; reactions are grouped by the subsystem or pathway that their identifiers have in BiGG, VMH, KEGG or MetaCyc, so a group may be only a fragment of its pathway.

- 3-demethylubiquinol-8: C48H75O4 + S-adenosyl-L-methionine: C15H23N6O5S <-> 2 H+: H + ubiquinol-8: C49H76O4 + S-adenosyl-L-homocysteine: C14H20N6O5S in the CCO-CYTOSOL. 3-Dimethylubiquinonol 3-methyltransferase, no gene assigned.
- NAD+: C21H26N7O14P2 + 2,3-dihydro-2,3-dihydroxybenzoate: C7H7O4 <-> H+: H + NADH: C21H27N7O14P2 + 2,3-dihydroxybenzoate: C7H5O4 in the CCO-CYTOSOL. 2,3-dihydro-2,3-dihydroxybenzoate:NAD+ oxidoreductase, no gene assigned.
- shikimate: C7H9O5 + ATP: C10H13N5O13P3 <-> 2 H+: H + shikimate-3-phosphate: C7H8O8P + ADP: C10H12N5O10P2 in the CCO-CYTOSOL. ATP:shikimate 3-phosphotransferase, no gene assigned.
- L-glutamate: C5H8NO4 + 7,8-dihydropteroate: C14H13N6O3 + ATP: C10H13N5O13P3 <-> H+: H + 7,8-dihydrofolate: C19H20N7O6 + phosphate: HO4P + ADP: C10H12N5O10P2 in the CCO-CYTOSOL. 7,8-dihydropteroate:L-glutamate ligase (ADP-forming), no gene assigned.
- 6-hydroxymethyl-7,8-dihydropterin: C7H9N5O2 + ATP: C10H13N5O13P3 <-> 2 H+: H + 6-hydroxymethyl-dihydropterin diphosphate: C7H8N5O8P2 + AMP: C10H12N5O7P in the CCO-CYTOSOL. ATP:2-amino-4-hydroxy-6-hydroxymethyl-7,8-dihydropteridine, no gene assigned.
- p-aminobenzoate: C7H6NO2 + 6-hydroxymethyl-dihydropterin diphosphate: C7H8N5O8P2 <-> 7,8-dihydropteroate: C14H13N6O3 + diphosphate: HO7P2 in the CCO-CYTOSOL. 2-Amino-4-hydroxy-6-hydroxymethyl-7,8-dihydropteridine-, no gene assigned.
- N-(5'-phosphoribosyl)-anthranilate: C12H13NO9P + diphosphate: HO7P2 <-> anthranilate: C7H6NO2 + 5-phospho-alpha-D-ribose 1-diphosphate: C5H8O14P3 in the CCO-CYTOSOL. N-(5-Phospho-D-ribosyl)anthranilate:pyrophosphate, no gene assigned.
- chorismate: C10H8O6 + L-glutamine: C5H10N2O3 <-> H+: H + anthranilate: C7H6NO2 + L-glutamate: C5H8NO4 + pyruvate: C3H3O3 in the CCO-CYTOSOL. Chorismate pyruvate-lyase (amino-accepting), no gene assigned.
- chorismate: C10H8O6 + L-glutamine: C5H10N2O3 <-> 4-amino-4-deoxychorismate: C10H10NO5 + L-glutamate: C5H8NO4 in the CCO-CYTOSOL. chorismate:L-glutamine aminotransferase, no gene assigned.
- L-phenylalanine: C9H11NO2 + 2-oxoglutarate: C5H4O5 <-> phenylpyruvate: C9H7O3 + L-glutamate: C5H8NO4 in the CCO-CYTOSOL. L-Phenylalanine:2-oxoglutarate aminotransferase, no gene assigned.
- H+: H + prephenate: C10H8O6 <-> phenylpyruvate: C9H7O3 + H2O: H2O + CO2: CO2 in the CCO-CYTOSOL. Prephenate hydro-lyase (decarboxylating), no gene assigned.
- H+: H + 1-(o-carboxyphenylamino)-1'-deoxyribulose-5'-phosphate: C12H13NO9P <-> indole-3-glycerol-phosphate: C11H12NO6P + CO2: CO2 + H2O: H2O in the CCO-CYTOSOL. 1-(2-Carboxyphenylamino)-1-deoxy-D-ribulose-5-phosphate, no gene assigned.
- phosphoenolpyruvate: C3H2O6P + D-erythrose-4-phosphate: C4H7O7P + H2O: H2O <-> 3-deoxy-D-arabino-heptulosonate-7-phosphate: C7H10O10P + phosphate: HO4P in the CCO-CYTOSOL. Phosphoenolpyruvate:D-erythrose-4-phosphate, no gene assigned.
- dihydroneopterin phosphate: C9H12N5O7P + H2O: H2O <-> 7,8-dihydro-D-neopterin: C9H13N5O4 + phosphate: HO4P in the CCO-CYTOSOL. Dihydroneopterin monophosphate dephosphorylase, no gene assigned.
- 7,8-dihydro-D-neopterin: C9H13N5O4 <-> glycolaldehyde: C2H4O2 + 6-hydroxymethyl-7,8-dihydropterin: C7H9N5O2 in the CCO-CYTOSOL. 2-Amino-4-hydroxy-6-(D-erythro-1,2,3-trihydroxypropyl)-7,8-, no gene assigned.
- 5-enolpyruvyl-shikimate-3-phosphate: C10H9O10P <-> phosphate: HO4P + chorismate: C10H8O6 in the CCO-CYTOSOL. 5-O-(1-Carboxyvinyl)-3-phosphoshikimate phosphate-lyase, no gene assigned.
- chorismate: C10H8O6 <-> isochorismate: C10H8O6 in the CCO-CYTOSOL. Chorismate hydroxymutase, no gene assigned.
- H2O: H2O + isochorismate: C10H8O6 <-> pyruvate: C3H3O3 + 2,3-dihydro-2,3-dihydroxybenzoate: C7H7O4 in the CCO-CYTOSOL. Isochorismate pyruvate-hydrolase, no gene assigned.
- 4-amino-4-deoxychorismate: C10H10NO5 <-> H+: H + p-aminobenzoate: C7H6NO2 + pyruvate: C3H3O3 in the CCO-CYTOSOL. 4-amino-4-deoxychorismate pyruvate-lyase, no gene assigned.
- GTP: C10H12N5O14P3 + H2O: H2O <-> H+: H + formate: CHO2 + 7,8-dihydroneopterin triphosphate: C9H12N5O13P3 in the CCO-CYTOSOL. GTP 7,8-8,9-dihydrolase, no gene assigned.
- 7,8-dihydroneopterin triphosphate: C9H12N5O13P3 + H2O: H2O <-> H+: H + dihydroneopterin phosphate: C9H12N5O7P + diphosphate: HO7P2 in the CCO-CYTOSOL. Dihydroneopterin triphosphate pyrophosphatase, no gene assigned.
- geranyl diphosphate: C10H17O7P2 + isopentenyl diphosphate: C5H9O7P2 <-> (2E,6E)-farnesyl diphosphate: C15H25O7P2 + diphosphate: HO7P2 in the CCO-CYTOSOL. Geranyl-diphosphate:isopentenyl-diphosphate geranyltrans-transferase, no gene assigned.
- dimethylallyl diphosphate: C5H9O7P2 + isopentenyl diphosphate: C5H9O7P2 <-> geranyl diphosphate: C10H17O7P2 + diphosphate: HO7P2 in the CCO-CYTOSOL. Dimethylallyl-diphosphate:isopentenyl-diphosphate, no gene assigned.
- 2,3-dihydroxybenzoate: C7H5O4 + ATP: C10H13N5O13P3 <-> 2,3-dihydroxybenzoyl-AMP: C17H17N5O10P + diphosphate: HO7P2 in the CCO-CYTOSOL. ATP:2,3-dihydroxybenzoate adenylyltransferase, no gene assigned.
- H+: H + o-succinylbenzoyl-CoA: C32H39N7O20P3S <-> 1,4-dihydroxy-2-naphthoyl-CoA: C32H38N7O19P3S + H2O: H2O in the CCO-CYTOSOL. rxn05024, no gene assigned.
- indole: C8H7N + L-serine: C3H7NO3 <-> L-tryptophan: C11H12N2O2 + H2O: H2O in the CCO-CYTOSOL. L-Serine hydro-lyase (adding indoleglycerol-phosphate), no gene assigned.
- chorismate: C10H8O6 <-> prephenate: C10H8O6 in the CCO-CYTOSOL. Chorismate pyruvatemutase, no gene assigned.
- N-(5'-phosphoribosyl)-anthranilate: C12H13NO9P <-> 1-(o-carboxyphenylamino)-1'-deoxyribulose-5'-phosphate: C12H13NO9P in the CCO-CYTOSOL. N-(5-Phospho-beta-D-ribosyl)anthranilate ketol-isomerase, no gene assigned.
- isopentenyl diphosphate: C5H9O7P2 <-> dimethylallyl diphosphate: C5H9O7P2 in the CCO-CYTOSOL. Isopentenyl-diphosphate delta3-delta2-isomerase, no gene assigned.